Cardiolipin Biosynthesis CL(11:0/i-14:0/16:0/a-25:0) (SMP0614382)

Organism: Rattus norvegicus
Category: Metabolite Pathway / Metabolic
Propagated by homology from SMP0187578

Summary
Cardiolipin (CL) is an important component of the inner mitochondrial membrane where it constitutes about 20% of the total lipid composition. It is essential for the optimal function of numerous enzymes that are involved in mitochondrial energy metabolism (Wikipedia). Cardiolipin biosynthesis occurs mainly in the mitochondria, but there also exists an alternative synthesis route for CDP-diacylglycerol that takes place in the endoplasmic reticulum. This second route may supplement this pathway. All membrane-localized enzymes are coloured dark green in the image. First, dihydroxyacetone phosphate (or glycerone phosphate) from glycolysis is used by the cytosolic enzyme glycerol-3-phosphate dehydrogenase [NAD(+)] to synthesize sn-glycerol 3-phosphate. Second, the mitochondrial outer membrane enzyme glycerol-3-phosphate acyltransferase esterifies an acyl-group to the sn-1 position of sn-glycerol 3-phosphate to form 1-acyl-sn-glycerol 3-phosphate (lysophosphatidic acid or LPA). Third, the enzyme 1-acyl-sn-glycerol-3-phosphate acyltransferase converts LPA into phosphatidic acid (PA or 1,2-diacyl-sn-glycerol 3-phosphate) by esterifying an acyl-group to the sn-2 position of the glycerol backbone. PA is then transferred to the inner mitochondrial membrane to continue cardiolipin synthesis. Fourth, magnesium-dependent phosphatidate cytidylyltransferase catalyzes the conversion of PA into CDP-diacylglycerol. Fifth, CDP-diacylglycerol--glycerol-3-phosphate 3-phosphatidyltransferase synthesizes phosphatidylglycerophosphate (PGP). Sixth, phosphatidylglycerophosphatase and protein-tyrosine phosphatase dephosphorylates PGP to form phosphatidylglycerol (PG). Last, cardiolipin synthase catalyzes the synthesis of cardiolipin by transferring a phosphatidyl group from a second CDP-diacylglycerol to PG. It requires a divalent metal cation cofactor.

References
PMID 15057822, PMID 22673903, PMID 15489334, PMID 15632090